# Pantothenate and CoA biosynthesis - Synechococcus sp. SynAce01
KEGG pathway syny00770
Organism: Synechococcus sp. SynAce01 (Prokaryotes > Bacteria > Cyanobacteriota > Synechococcus)
Derived from the reference map by orthology, which does not show that the pathway is active here.
Class: Metabolism > Metabolism of cofactors and vitamins

## Reactions
- D-4'-Phosphopantothenate => (R)-4'-Phosphopantothenoyl-L-cysteine. CTP + D-4'-Phosphopantothenate + L-Cysteine <=> CMP + Diphosphate + (R)-4'-Phosphopantothenoyl-L-cysteine (R04231, EC 6.3.2.5). Catalysed by phosphopantothenoylcysteine decarboxylase / phosphopantothenate---cysteine ligase: BM449_08300.
- (R)-4'-Phosphopantothenoyl-L-cysteine => Pantetheine 4'-phosphate. (R)-4'-Phosphopantothenoyl-L-cysteine <=> Pantetheine 4'-phosphate + CO2 (R03269, EC 4.1.1.36). Catalysed by phosphopantothenoylcysteine decarboxylase / phosphopantothenate---cysteine ligase: BM449_08300.
- Pantetheine 4'-phosphate <=> Dephospho-CoA. ATP + Pantetheine 4'-phosphate <=> Diphosphate + Dephospho-CoA (R03035, EC 2.7.7.3). Catalysed by pantetheine-phosphate adenylyltransferase: BM449_12690.
- L-Valine <=> 3-Methyl-2-oxobutanoic acid. L-Valine + 2-Oxoglutarate <=> 3-Methyl-2-oxobutanoic acid + L-Glutamate (R01214, EC 2.6.1.42). Catalysed by branched-chain amino acid aminotransferase: BM449_12725.
- (R)-Pantoate + beta-Alanine => Pantothenate. ATP + (R)-Pantoate + beta-Alanine <=> AMP + Diphosphate + Pantothenate (R02473, EC 6.3.2.1). Catalysed by pantoate ligase / CMP/dCMP kinase: BM449_08870.
- Dephospho-CoA => CoA. ATP + Dephospho-CoA <=> ADP + CoA (R00130, EC 2.7.1.24). Catalysed by dephospho-CoA kinase: BM449_06000.
- 3-Aminopropanal => beta-Alanine. 3-Aminopropanal + NAD+ + H2O <=> beta-Alanine + NADH + H+ (R00904, EC 1.2.1.3). Catalysed by aldehyde dehydrogenase (NAD+): BM449_03965.
- Pyruvate => (S)-2-Acetolactate. (S)-2-Acetolactate + CO2 <=> 2 Pyruvate (R00226, EC 2.2.1.6). Catalysed by acetolactate synthase I/II/III large subunit: BM449_13720; acetolactate synthase I/III small subunit: BM449_11645.
- (S)-2-Acetolactate => (R)-2,3-Dihydroxy-3-methylbutanoate. (R)-2,3-Dihydroxy-3-methylbutanoate + NADP+ <=> (S)-2-Acetolactate + NADPH + H+ (R04439, EC 1.1.1.86). Catalysed by ketol-acid reductoisomerase: BM449_02680.
- (R)-2,3-Dihydroxy-3-methylbutanoate => 3-Methyl-2-oxobutanoic acid. (R)-2,3-Dihydroxy-3-methylbutanoate <=> 3-Methyl-2-oxobutanoic acid + H2O (R04441, EC 4.2.1.9). Catalysed by dihydroxy-acid dehydratase: BM449_11065.

## Modules complete in this genome
- Valine/isoleucine biosynthesis, pyruvate => valine / 2-oxobutanoate => isoleucine (M00019)
